Mycoplasma genitalium G-37 SEED model (ModelSEED/ProjectNotebooks): Pentose phosphate pathway
Organism: Mycoplasmoides genitalium
3 reactions and 2 genes.

1. D-Fructose 6-phosphate:D-glyceraldehyde-3-phosphate glycolaldehyde, EC 2.2.1.1
   D-fructose-6-phosphate + Glyceraldehyde3-phosphate ⇌ D-Xylulose5-phosphate + D-Erythrose4-phosphate  (cytosol)
   Genes: peg.68

2. D-Ribulose-5-phosphate 3-epimerase, EC 5.1.3.1
   D-Ribulose5-phosphate ⇌ D-Xylulose5-phosphate  (cytosol)
   Genes: peg.114

3. Sedoheptulose-7-phosphate:D-glyceraldehyde-3-phosphate, EC 2.2.1.1
   Glyceraldehyde3-phosphate + Sedoheptulose7-phosphate ⇌ ribose-5-phosphate + D-Xylulose5-phosphate  (cytosol)
   Genes: peg.68

Genes: peg.68, peg.114